Lactobacillus paracollinoides strain TMW 1.1994 (Tjmoutinho/Lactobacillus): Primary bile acid biosynthesis
Organism: Secundilactobacillus paracollinoides
8 reactions and 9 genes.
The model file names no subsystems; reactions are grouped by the subsystem or pathway that their identifiers have in BiGG, VMH, KEGG or MetaCyc, so a group may be only a fragment of its pathway.

1. chenodeoxycholoyltaurine amidohydrolase (rxn02796_c), EC 3.5.1.24, 3.5.1.74
   H2O + Taurochenodeoxycholate ⇌ Taurine + Chenodiol  (cytosol)
   Genes: 240427_._20_._peg_._1078

2. Taurocholate amidohydrolase (rxn02015_c), EC 3.5.1.24
   H2O + Taurocholate ⇌ Taurine + Cholate  (cytosol)
   Genes: 240427_._20_._peg_._1078

3. Glycocholate amidohydrolase (rxn04068_c), EC 3.5.1.24
   H2O + Glycocholate ⇌ Glycine + Cholate  (cytosol)
   Genes: 240427_._20_._peg_._1078

4. Glycochenodeoxycholate amidohydrolase (rxn02795_c), EC 3.5.1.24
   H2O + Glycochenodeoxycholate ⇌ Glycine + Chenodiol  (cytosol)
   Genes: 240427_._20_._peg_._1078

5. 3alpha,7alpha,12alpha-trihydroxy-5beta-cholanoyl-CoA:propanoyl-CoA C-acyltransferase (rxn02639_c), EC 2.3.1.176
   Propionyl-CoA + Choloyl-CoA ⇌ CoA + 3alpha,7alpha,12alpha-Trihydroxy-5beta-24-oxocholestanoyl-CoA  (cytosol)
   Genes: 240427_._20_._peg_._1322 or 240427_._20_._peg_._3051 or 240427_._20_._peg_._3132

6. 3alpha,7alpha,12alpha,24-tetrahydroxy-5beta-cholestanoyl-CoA:NAD+ oxidoreductase (rxn03289_c), EC 1.1.1.35
   NAD + 3alpha,7alpha,12alpha,24-Tetrahydroxy-5beta-cholestanoyl-CoA ⇌ NADH + H+ + 3alpha,7alpha,12alpha-Trihydroxy-5beta-24-oxocholestanoyl-CoA  (cytosol)
   Genes: 240427_._20_._peg_._235 or 240427_._20_._peg_._2948 or 240427_._20_._peg_._408 or 240427_._20_._peg_._450 or 240427_._20_._peg_._651

7. 3alpha,7alpha,24-trihydroxy-5beta-cholestanoyl-CoA:NAD+ oxidoreductase (rxn03287_c), EC 1.1.1.35
   NAD + 3alpha,7alpha,24-Trihydroxy-5beta-cholestanoyl-CoA ⇌ NADH + H+ + 3alpha,7alpha-Dihydroxy-5beta-24-oxocholestanoyl-CoA  (cytosol)
   Genes: 240427_._20_._peg_._235 or 240427_._20_._peg_._2948 or 240427_._20_._peg_._408 or 240427_._20_._peg_._450 or 240427_._20_._peg_._651

8. Propanoyl-CoA:acetyl-CoA C-acyltransferase (rxn14138_c), EC 2.3.1.176
   Propionyl-CoA + Chenodeoxycholoyl-CoA ⇌ CoA + 3alpha,7alpha-Dihydroxy-5beta-24-oxocholestanoyl-CoA  (cytosol)
   Genes: 240427_._20_._peg_._1322 or 240427_._20_._peg_._3051 or 240427_._20_._peg_._3132

Genes: 240427_._20_._peg_._1078, 240427_._20_._peg_._1322, 240427_._20_._peg_._3051, 240427_._20_._peg_._3132, 240427_._20_._peg_._235, 240427_._20_._peg_._2948, 240427_._20_._peg_._408, 240427_._20_._peg_._450, 240427_._20_._peg_._651